O-Antigen repeat unit biosynthesis - Chitinophaga sp. XS-30
KEGG pathway chit00542
Organism: Chitinophaga sp. XS-30 (Prokaryotes > Bacteria > Bacteroidota > Chitinophaga)
The steps and any description are KEGG's general ones. This genome's genes are matched to them by orthology.
Class: Metabolism > Glycan biosynthesis and metabolism

O-antigen is a repetitive glycan polymer synthesized as the most variable part in the lipopolysaccharide (LPS) biosynthesis (map00541). Structural diversity of O-antigen repeat units results from genetic diversity as summarized here for completely sequenced Escherichia coli genomes, many of which are for pathogenic strains.

Genes
FW415_05715: undecaprenyl/decaprenyl-phosphate alpha-N-acetylglucosaminyl 1-phosphate transferase [K02851; EC 2.7.8.33, 2.7.8.35]
